One subsystem of AGORA2 Enterococcus faecium 2006 70 121, a genome-scale metabolic model of Enterococcus faecium 2006 70 121, version 2.01: 63 reactions and 25 genes.

1. CDP-glycerol polyglycerophosphate glycerophosphotransferase
   N-Acetyl-beta-D-mannosaminyl-1,4-N-acetyl-D- glucosaminyldiphosphoundecaprenol + 45 CDPglycerol <-> 45 CMP + 45 H+ + Prenol-45n teichoic acid  (cytosol)

2. D-alanine-polyphosphoribitol ligase
   45 D-alanine + 45 ATP + Prenol-45n teichoic acid -> 45 AMP + 45 H2O + 45 Diphosphate + Prenol-45n teichoic acid-alanine substituted  (cytosol)
   Genes: SE1_RS10890 and SE1_RS10895 and SE1_RS10885 and SE1_RS10900

3. Teichoic acid D-alanine substituted export
   Peptidoglycan polymer (n-1 subunits) + Prenol-45n teichoic acid-alanine substituted <-> glycerol teichoic acid (n=45), linked, D-ala substituted + Undecaprenyl phosphate  (cytosol)
   Genes: SE1_RS10480 and SE1_RS10485

4. UDP-N-acetylglucosamine:undecaprenylphosphate N-acetylglucosamine -1-phosphate transferase, EC 2.7.8.33
   UDP-N-acetyl-alpha-D-glucosamine(2-) + Undecaprenyl phosphate -> UMP + Undecaprenyl diphospho N-acetyl-glucosamine  (cytosol)
   Genes: SE1_RS10535

5. Minor teichoic acid synthesis (n=30)
   H2O + 30 UDP-N-acetyl-D-galactosamine(2-) + 30 UDPglucose <-> minor teichoic acid (acetylgalactosamine glucose phosphate, n=30) + 30 UDP + 30 UMP  (cytosol)

6. phospho-N-acetylmuramoyl-pentapeptide-transferase (gamma-glutamate), EC 2.7.8.13
   UDP-N-acetylmuramoyl-L-alanyl-gamma-D-glutamyl-L-lysyl-D-alanyl-D-alanine + Undecaprenyl phosphate -> Undecaprenyl-diphospho-N-acetylmuramoyl-L-alanyl-gamma-D-glutamyl-L-lysyl-D-alanyl-D-alanine + UMP  (cytosol)
   Genes: SE1_RS10690

7. UDP-N-acetylglucosamine-N-acetylmuramyl-(pentapeptide)pyrophosphoryl-undecaprenol N-acetylglucosamine transferase, EC 2.4.1.227
   Undecaprenyl-diphospho-N-acetylmuramoyl-L-alanyl-gamma-D-glutamyl-L-lysyl-D-alanyl-D-alanine + UDP-N-acetyl-alpha-D-glucosamine(2-) -> H+ + Undecaprenyl-diphospho-N-acetylmuramoyl-(N-acetylglucosamine)-L-alanyl-gamma-D-glutamyl-L-lysyl-D-alanyl-D-alanine + UDP  (cytosol)
   Genes: SE1_RS10680

8. glutamine synthetase (uaaGgla), EC 6.3.1.2
   ATP + Ammonium + Undecaprenyl-diphospho-N-acetylmuramoyl-(N-acetylglucosamine)-L-alanyl-gamma-D-glutamyl-L-lysyl-D-alanyl-D-alanine -> ADP + H+ + phosphate + Undecaprenyl-diphospho-N-acetylmuramoyl-(N-acetylglucosamine)-L-alanyl-D-isoglutaminyl-L-lysyl-D-alanyl-D-alanine  (cytosol)
   Genes: SE1_RS05465

9. phospho-N-acetylmuramoyl-pentapeptide-transferase (meso-2,6-diaminopimelate), EC 2.7.8.13
   Undecaprenyl phosphate + UDP-N-acetylmuramoyl-L-alanyl-D-glutamyl-meso-2,6-diaminopimeloyl-D-alanyl-D-alanine -> Undecaprenyl-diphospho-N-acetylmuramoyl-L-alanyl-D-glutamyl-meso-2,6-diaminopimeloyl-D-alanyl-D-alanine + UMP  (cytosol)
   Genes: SE1_RS10690

10. UDP-N-acetylglucosamine-N-acetylmuramyl-(pentapeptide)pyrophosphoryl-undecaprenol N-acetylglucosamine transferase, EC 2.4.1.227
   UDP-N-acetyl-alpha-D-glucosamine(2-) + Undecaprenyl-diphospho-N-acetylmuramoyl-L-alanyl-D-glutamyl-meso-2,6-diaminopimeloyl-D-alanyl-D-alanine -> H+ + Undecaprenyl-diphospho-N-acetylmuramoyl-(N-acetylglucosamine)-L-ala-D-glu-meso-2,6-diaminopimeloyl-D-ala-D-ala + UDP  (cytosol)
   Genes: SE1_RS10680

11. glutamine synthetase (uaagmda), EC 6.3.1.2
   ATP + Ammonium + Undecaprenyl-diphospho-N-acetylmuramoyl-(N-acetylglucosamine)-L-ala-D-glu-meso-2,6-diaminopimeloyl-D-ala-D-ala -> ADP + H+ + phosphate + Undecaprenyl-diphospho-N-acetylmuramoyl-(N-acetylglucosamine)-L-alanyl-D-glutaminyl-meso-2,6-diaminopimeloyl-D-alanyl-D-alanine  (cytosol)
   Genes: SE1_RS05465

12. Peptidoglycan subunit synthesis
   Peptidoglycan polymer (n-1 subunits) + H+ + Undecaprenyl-diphospho-N-acetylmuramoyl-(N-acetylglucosamine)-L-ala-D-glu-meso-2,6-diaminopimeloyl-D-ala-D-ala -> Peptidoglycan polymer (n subunits) + CO2 + Undecaprenyl diphosphate  (cytosol)
   Genes: SE1_RS04635 or SE1_RS08045 or SE1_RS15210

13. undecaprenyl-diphosphatase, EC 3.6.1.27
   H2O + Undecaprenyl diphosphate -> H+ + phosphate + Undecaprenyl phosphate  (cytosol)
   Genes: SE1_RS08460

14. Teichoic acid glucose substituted export
   Peptidoglycan polymer (n-1 subunits) + Prenol-45n teichoic acid-glucose substituted <-> glycerol teichoic acid (n=45), linked, glucose substituted + Undecaprenyl phosphate  (cytosol)
   Genes: SE1_RS10485 and SE1_RS10480

15. Teichoic acid unsubstituted export
   Peptidoglycan polymer (n-1 subunits) + Prenol-45n teichoic acid <-> glycerol teichoic acid (n=45), linked, unsubstituted + Undecaprenyl phosphate  (cytosol)
   Genes: SE1_RS10485 and SE1_RS10480

16. Polyglycerol-phosphate alpha-glucosyltransferase
   Prenol-45n teichoic acid + 45 UDPglucose <-> 45 H+ + Prenol-45n teichoic acid-glucose substituted + 45 UDP  (cytosol)
   Genes: SE1_RS10330

17. glucosamine-1-phosphate N-acetyltransferase, EC 2.3.1.157
   Acetyl-CoA + D-Glucosamine 1-phosphate -> N-Acetyl-D-glucosamine 1-phosphate + CoA + H+  (cytosol)
   Genes: 1157417.3.2307_5_4.peg

18. glutamine synthetase (uaaAgld), EC 6.3.1.2
   ATP + Ammonium + Undecaprenyl-diphospho-N-acetylmuramoyl-(N-acetylglucosamine)-L-alanyl-D-glutamyl-L-lysyl-D-alanyl-D-alanine -> ADP + H+ + phosphate + Undecaprenyl-diphospho-N-acetylmuramoyl-(N-acetylglucosamine)-L-alanyl-D-glutaminyl-L-lysyl-D-alanyl-D-alanine  (cytosol)
   Genes: SE1_RS05465

19. Hexadecanoyl(palmitoyl)-glycerol-3-phosphate O-acyltransferase
   Glycerol 3-phosphate + fa6coa,Iso-C16:0 CoA Isohexadecanoyl-CoA <-> 1-hexadecanoyl-sn-glycerol 3-phosphate + CoA  (cytosol)
   Genes: SE1_RS13835 and SE1_RS09050

20. isoheptadecanoyl-UDP-glucosyltransferase (monoglucosyl)
   1,2-Diisoheptadecanoyl-sn-glycerol + UDPglucose <-> H+ + Monoglucosyl-1,2 diisoheptadecanoylglycerol + UDP  (cytosol)

21. isoheptadecanoyl-UDP-glucosyltransferase (diglucosyl)
   Monoglucosyl-1,2 diisoheptadecanoylglycerol + UDPglucose <-> Diglucosyl-1,2 diisoheptadecanoylglycerol + H+ + UDP  (cytosol)

22. isoheptadecanoyl-lipoteichoic acid synthesis (n=24), linked, unsubstituted, EC 2.7.8.12
   24 CDPglycerol + Diglucosyl-1,2 diisoheptadecanoylglycerol <-> 24 CMP + 24 H+ + Isoheptadecanoyllipoteichoic acid (n=24), linked, unsubstituted  (cytosol)

23. Isoheptadecanoyl-lipoteichoic acid synthesis n=24 linked glucose substituted
   Isoheptadecanoyllipoteichoic acid (n=24), linked, unsubstituted + 24 UDPglucose <-> 24 H+ + Isoheptadecanoyllipoteichoic acid (n=24), linked, glucose substituted + 24 UDP  (cytosol)
   Genes: SE1_RS10330

24. Isoheptadecanoyl-lipoteichoic acid synthesis n=24 unlinked D-alanine substituted
   24 D-alanine + 24 ATP + Isoheptadecanoyllipoteichoic acid (n=24), linked, unsubstituted -> 24 AMP + 24 H2O + Isoheptadecanoyllipoteichoic acid (n=24), linked, D-alanine substituted + 24 Diphosphate  (cytosol)
   Genes: SE1_RS10885

25. isoheptadecanoyl-lipoteichoic acid synthesis (n=24), linked, N-acetylglucosamine substituted, EC 2.7.8.-
   Isoheptadecanoyllipoteichoic acid (n=24), linked, unsubstituted + 24 UDP-N-acetyl-alpha-D-glucosamine(2-) <-> 24 H+ + Isoheptadecanoyllipoteichoic acid (n=24), linked, N-acetyl-D-glucosamine + 24 UDP  (cytosol)
   Genes: SE1_RS10535

26. phosphoglucosamine mutase, EC 5.4.2.10
   D-Glucosamine 1-phosphate <-> D-Glucosamine 6-phosphate  (cytosol)
   Genes: 1157417.3.2546_3.peg or 1157417.3.585_3.peg

27. Stearoyl-glycerol-3-phosphate O-acyltransferase
   Glycerol 3-phosphate + Stearoyl-CoA (n-C18:0CoA) -> 1-octadecanoyl-sn-glycerol 3-phosphate + CoA  (cytosol)
   Genes: SE1_RS09050 and SE1_RS13835

28. Stearoyl-UDP-glucosyltransferase monoglucosyl
   1,2-Diacyl-sn-glycerol (dioctadecanoyl, n-C18:0) + UDPglucose -> H+ + Monoglucosyl-1,2 distearoylglycerol + UDP  (cytosol)

29. Stearoyl-UDP-glucosyltransferase diglucosyl
   Monoglucosyl-1,2 distearoylglycerol + UDPglucose -> Diglucosyl-1,2 distearoylglycerol + H+ + UDP  (cytosol)

30. stearoyl-lipoteichoic acid synthesis (n=24), linked, unsubstituted, EC 2.7.8.12
   24 CDPglycerol + Diglucosyl-1,2 distearoylglycerol <-> 24 CMP + 24 H+ + Stearoyllipoteichoic acid (n=24), linked, unsubstituted  (cytosol)

31. Stearoyl-lipoteichoic acsd synthesis n=24 linked glucose substituted
   Stearoyllipoteichoic acid (n=24), linked, unsubstituted + 24 UDPglucose <-> 24 H+ + Stearoyllipoteichoic acid (n=24), linked, glucose substituted + 24 UDP  (cytosol)
   Genes: SE1_RS10330

32. Stearoyl-lipoteichoic acid synthesis n=24 unlinked D-alanine substituted
   24 D-alanine + 24 ATP + Stearoyllipoteichoic acid (n=24), linked, unsubstituted -> 24 AMP + 24 H2O + 24 Diphosphate + Stearoyllipoteichoic acid (n=24), linked, D-alanine substituted  (cytosol)
   Genes: SE1_RS10885

33. stearoyl-lipoteichoic acid synthesis (n=24), linked, N-acetylglucosamine substituted, EC 2.7.8.-
   Stearoyllipoteichoic acid (n=24), linked, unsubstituted + 24 UDP-N-acetyl-alpha-D-glucosamine(2-) <-> 24 H+ + Stearoyllipoteichoic acid (n=24), linked, N-acetyl-D-glucosamine + 24 UDP  (cytosol)
   Genes: SE1_RS10535

34. Tetradecanoyl-CoA(myristoyl)-glycerol-3-phosphate O-acyltransferase
   Glycerol 3-phosphate + Tetradecanoyl-CoA (n-C14:0CoA) <-> 1-tetradecanoyl-sn-glycerol 3-phosphate + CoA  (cytosol)
   Genes: SE1_RS09050 and SE1_RS13835

35. DTDP-4-Dehydrorhamnose 3, 5-Epimerase, EC 5.1.3.13
   dTDP-4-dehydro-6-deoxy-alpha-D-glucose(2-) -> dTDP-4-dehydro-6-deoxy-L-mannose(2-)  (cytosol)
   Genes: SE1_RS10510

36. anteisoheptadecanoyl-lipoteichoic acid synthesis (n=24), linked, unsubstituted, EC 2.7.8.12
   24 CDPglycerol + Diglucosyl-1,2 dianteisoheptadecanoylglycerol <-> Anteisoheptadecanoyllipoteichoic acid (n=24), linked, unsubstituted + 24 CMP + 24 H+  (cytosol)

37. Anteisoheptadecanoyl-lipoteichoic acid synthesis n=24 linked glucose substituted
   Anteisoheptadecanoyllipoteichoic acid (n=24), linked, unsubstituted + 24 UDPglucose <-> Anteisoheptadecanoyllipoteichoic acid (n=24), linked, glucose substituted + 24 H+ + 24 UDP  (cytosol)
   Genes: SE1_RS10330

38. Anteisoheptadecanoyl-lipoteichoic acid synthesis n=24 unlinked D-alanine substituted
   Anteisoheptadecanoyllipoteichoic acid (n=24), linked, unsubstituted + 24 D-alanine + 24 ATP -> Anteisoheptadecanoyllipoteichoic acid (n=24), linked, D-alanine substituted + 24 AMP + 24 H2O + 24 Diphosphate  (cytosol)
   Genes: SE1_RS10885

39. anteisoheptadecanoyl-lipoteichoic acid synthesis (n=24), linked, N-acetylglucosamine substituted, EC 2.7.8.-
   Anteisoheptadecanoyllipoteichoic acid (n=24), linked, unsubstituted + 24 UDP-N-acetyl-alpha-D-glucosamine(2-) <-> Anteisoheptadecanoyllipoteichoic acid (n=24), linked, N-acetyl-D-glucosamine + 24 H+ + 24 UDP  (cytosol)
   Genes: SE1_RS10535

40. Myristoyl-lipoteichoic acid synthesis n=24 linked glucose substituted
   Myristoyllipoteichoic acid (n=24), linked, unsubstituted + 24 UDPglucose <-> 24 H+ + Myristoyllipoteichoic acid (n=24), linked, glucose substituted + 24 UDP  (cytosol)
   Genes: SE1_RS10330

41. Palmitoyl-lipoteichoic acid synthesis n=24 linked glucose substituted
   Palmitoyllipoteichoic acid (n=24), linked, unsubstituted + 24 UDPglucose <-> 24 H+ + Palmitoyllipoteichoic acid (n=24), linked, glucose substituted + 24 UDP  (cytosol)
   Genes: SE1_RS10330

42. Anteisopentadecanoyl-lipoteichoic acid synthesis n=24 linked glucose substituted
   Anteisopentadecanoyllipoteichoic acid (n=24), linked, unsubstituted + 24 UDPglucose <-> Anteisopentadecanoyllipoteichoic acid (n=24), linked, glucose substituted + 24 H+ + 24 UDP  (cytosol)
   Genes: SE1_RS10330

43. Isotetradecanoyl-lipoteichoic acid synthesis n=24 linked glucose substituted
   Isotetradecanoyllipoteichoic acid (n=24), linked, unsubstituted + 24 UDPglucose <-> 24 H+ + Isotetradecanoyllipoteichoic acid (n=24), linked, glucose substituted + 24 UDP  (cytosol)
   Genes: SE1_RS10330

44. Isopentadecanoyl-lipoteichoic acid synthesis n=24 linked glucose substituted
   Isopentadecanoyllipoteichoic acid (n=24), linked, unsubstituted + 24 UDPglucose <-> 24 H+ + Isopentadecanoyllipoteichoic acid (n=24), linked, glucose substituted + 24 UDP  (cytosol)
   Genes: SE1_RS10330

45. Isohexadecanoyl-lipoteichoic acid synthesis n=24 linked glucose substituted
   Isohexadecanoyllipoteichoic acid (n=24), linked, unsubstituted + 24 UDPglucose <-> 24 H+ + Isohexadecanoyllipoteichoic acid (n=24), linked, glucose substituted + 24 UDP  (cytosol)
   Genes: SE1_RS10330

46. Myristoyl-lipoteichoic acid synthesis n=24 unlinked D-alanine substituted
   24 D-alanine + 24 ATP + Myristoyllipoteichoic acid (n=24), linked, unsubstituted -> 24 AMP + 24 H2O + Myristoyllipoteichoic acid (n=24), linked, D-alanine substituted + 24 Diphosphate  (cytosol)
   Genes: SE1_RS10885

47. Palmitoyl-lipoteichoic acid synthesis n=24 unlinked D-alanine substituted
   24 D-alanine + 24 ATP + Palmitoyllipoteichoic acid (n=24), linked, unsubstituted -> 24 AMP + 24 H2O + Palmitoyllipoteichoic acid (n=24), linked, D-alanine substituted + 24 Diphosphate  (cytosol)
   Genes: SE1_RS10885

48. Anteisopentadecanoyl-lipoteichoic acid synthesis n=24 unlinked D-alanine substituted
   Anteisopentadecanoyllipoteichoic acid (n=24), linked, unsubstituted + 24 D-alanine + 24 ATP -> Anteisopentadecanoyllipoteichoic acid (n=24), linked, D-alanine substituted + 24 AMP + 24 H2O + 24 Diphosphate  (cytosol)
   Genes: SE1_RS10885

49. Isotetradecanoyl-lipoteichoic acid synthesis n=24 unlinked D-alanine substituted
   24 D-alanine + 24 ATP + Isotetradecanoyllipoteichoic acid (n=24), linked, unsubstituted -> 24 AMP + 24 H2O + Isotetradecanoyllipoteichoic acid (n=24), linked, D-alanine substituted + 24 Diphosphate  (cytosol)
   Genes: SE1_RS10885

50. Isopentadecanoyl-lipoteichoic acid synthesis n=24 unlinked D-alanine substituted
   24 D-alanine + 24 ATP + Isopentadecanoyllipoteichoic acid (n=24), linked, unsubstituted -> 24 AMP + 24 H2O + Isopentadecanoyllipoteichoic acid (n=24), linked, D-alanine substituted + 24 Diphosphate  (cytosol)
   Genes: SE1_RS10885

51. Isohexadecanoyl-lipoteichoic acid synthesis n=24 unlinked D-alanine substituted
   24 D-alanine + 24 ATP + Isohexadecanoyllipoteichoic acid (n=24), linked, unsubstituted -> 24 AMP + 24 H2O + Isohexadecanoyllipoteichoic acid (n=24), linked, D-alanine substituted + 24 Diphosphate  (cytosol)
   Genes: SE1_RS10885

52. myristoyl-lipoteichoic acid synthesis (n=24), linked, N-acetylglucosamine substituted, EC 2.7.8.-
   Myristoyllipoteichoic acid (n=24), linked, unsubstituted + 24 UDP-N-acetyl-alpha-D-glucosamine(2-) <-> 24 H+ + Myristoyllipoteichoic acid (n=24), linked, N-acetyl-D-glucosamine + 24 UDP  (cytosol)
   Genes: SE1_RS10535

53. palmitoyl-lipoteichoic acid synthesis (n=24), linked, N-acetylglucosamine substituted, EC 2.7.8.-
   Palmitoyllipoteichoic acid (n=24), linked, unsubstituted + 24 UDP-N-acetyl-alpha-D-glucosamine(2-) <-> 24 H+ + Palmitoyllipoteichoic acid (n=24), linked, N-acetyl-D-glucosamine + 24 UDP  (cytosol)
   Genes: SE1_RS10535

54. anteisopentadecanoyl-lipoteichoic acid synthesis (n=24), linked, N-acetylglucosamine substituted, EC 2.7.8.-
   Anteisopentadecanoyllipoteichoic acid (n=24), linked, unsubstituted + 24 UDP-N-acetyl-alpha-D-glucosamine(2-) <-> Anteisopentadecanoyllipoteichoic acid (n=24), linked, N-acetyl-D-glucosamine + 24 H+ + 24 UDP  (cytosol)
   Genes: SE1_RS10535

55. isotetradecanoyl-lipoteichoic acid synthesis (n=24), linked, N-acetylglucosamine substituted, EC 2.7.8.-
   Isotetradecanoyllipoteichoic acid (n=24), linked, unsubstituted + 24 UDP-N-acetyl-alpha-D-glucosamine(2-) <-> 24 H+ + Isotetradecanoyllipoteichoic acid (n=24), linked, N-acetyl-D-glucosamine + 24 UDP  (cytosol)
   Genes: SE1_RS10535

56. isopentadecanoyl-lipoteichoic acid synthesis (n=24), linked, N-acetylglucosamine substituted, EC 2.7.8.-
   Isopentadecanoyllipoteichoic acid (n=24), linked, unsubstituted + 24 UDP-N-acetyl-alpha-D-glucosamine(2-) <-> 24 H+ + Isopentadecanoyllipoteichoic acid (n=24), linked, N-acetyl-D-glucosamine + 24 UDP  (cytosol)
   Genes: SE1_RS10535

57. isohexadecanoyl-lipoteichoic acid synthesis (n=24), linked, N-acetylglucosamine substituted, EC 2.7.8.-
   Isohexadecanoyllipoteichoic acid (n=24), linked, unsubstituted + 24 UDP-N-acetyl-alpha-D-glucosamine(2-) <-> 24 H+ + Isohexadecanoyllipoteichoic acid (n=24), linked, N-acetyl-D-glucosamine + 24 UDP  (cytosol)
   Genes: SE1_RS10535

58. UDP-N-acetylenolpyruvoylglucosamine reductase, EC 1.1.1.158
   H+ + NADPH + UDP-N-acetyl-3-O-(1-carboxyvinyl)-D-glucosamine -> NADP+ + UDP-N-acetylmuramate  (cytosol)
   Genes: SE1_RS11070

59. UDP-N-acetylmuramoyl-L-alanine synthetase, EC 6.3.2.8
   L-alanine + ATP + UDP-N-acetylmuramate -> ADP + H+ + phosphate + UDP-N-acetylmuramoyl-L-alanine  (cytosol)
   Genes: SE1_RS06990

60. UDP-N-acetylmuramoyl-L-alanyl-D-glutamate synthetase, EC 6.3.2.9
   ATP + D-Glutamate + UDP-N-acetylmuramoyl-L-alanine -> ADP + H+ + phosphate + UDP-N-acetylmuramoyl-L-alanyl-D-glutamate  (cytosol)
   Genes: SE1_RS10685

61. UDP-N-acetylmuramoyl-L-alanyl-D-glutamyl-meso-2,6-diaminopimelate synthetase, EC 6.3.2.13
   meso-2,6-Diaminoheptanedioate + ATP + UDP-N-acetylmuramoyl-L-alanyl-D-glutamate -> ADP + H+ + phosphate + UDP-N-acetylmuramoyl-L-alanyl-D-gamma-glutamyl-meso-2,6-diaminopimelate  (cytosol)

62. UDP-N-acetylmuramoyl-L-alanyl-D-glutamyl-meso-2,6-diaminopimeloyl-D-alanyl-D-alanine synthetase, EC 6.3.2.15
   D-Alanyl-D-alanine + ATP + UDP-N-acetylmuramoyl-L-alanyl-D-gamma-glutamyl-meso-2,6-diaminopimelate -> ADP + H+ + phosphate + UDP-N-acetylmuramoyl-L-alanyl-D-glutamyl-meso-2,6-diaminopimeloyl-D-alanyl-D-alanine  (cytosol)

63. Undecaprenyl diphosphate synthase, EC 2.5.1.31
   Farnesyl diphosphate + 8 Isopentenyl diphosphate -> 8 Diphosphate + Undecaprenyl diphosphate  (cytosol)
   Genes: SE1_RS06270

Subsystem: Cell wall biosynthesis